# Cardiolipin Biosynthesis CL(i-16:0/a-17:0/i-21:0/i-22:0) (PW578814)

Organism: Bos taurus
Category: Metabolic
Propagated by homology from PW375143

## Summary
Cardiolipin (CL) is an important component of the inner mitochondrial membrane where it constitutes about 20% of the total lipid composition. It is essential for the optimal function of numerous enzymes that are involved in mitochondrial energy metabolism (Wikipedia). Cardiolipin biosynthesis occurs mainly in the mitochondria, but there also exists an alternative synthesis route for CDP-diacylglycerol that takes place in the endoplasmic reticulum. This second route may supplement this pathway. All membrane-localized enzymes are coloured dark green in the image. First, dihydroxyacetone phosphate (or glycerone phosphate) from glycolysis is used by the cytosolic enzyme glycerol-3-phosphate dehydrogenase [NAD(+)] to synthesize sn-glycerol 3-phosphate. Second, the mitochondrial outer membrane enzyme glycerol-3-phosphate acyltransferase esterifies an acyl-group to the sn-1 position of sn-glycerol 3-phosphate to form 1-acyl-sn-glycerol 3-phosphate (lysophosphatidic acid or LPA). Third, the enzyme 1-acyl-sn-glycerol-3-phosphate acyltransferase converts LPA into phosphatidic acid (PA or 1,2-diacyl-sn-glycerol 3-phosphate) by esterifying an acyl-group to the sn-2 position of the glycerol backbone. PA is then transferred to the inner mitochondrial membrane to continue cardiolipin synthesis. Fourth, magnesium-dependent phosphatidate cytidylyltransferase catalyzes the conversion of PA into CDP-diacylglycerol. Fifth, CDP-diacylglycerol--glycerol-3-phosphate 3-phosphatidyltransferase synthesizes phosphatidylglycerophosphate (PGP). Sixth, phosphatidylglycerophosphatase and protein-tyrosine phosphatase dephosphorylates PGP to form phosphatidylglycerol (PG). Last, cardiolipin synthase catalyzes the synthesis of cardiolipin by transferring a phosphatidyl group from a second CDP-diacylglycerol to PG. It requires a divalent metal cation cofactor.

## Proteins
Glycerol-3-phosphate dehydrogenase [NAD(+)], cytoplasmic (GPD1, Q5EA88); Glycerol-3-phosphate dehydrogenase [NAD(+)], cytoplasmic (GPD1, Q2HJE6); Phosphatidate cytidylyltransferase 2 (CDS2, A0JNC1); CDP-diacylglycerol--glycerol-3-phosphate 3-phosphatidyltransferase, mitochondrial (PGS1, Q2KJ28); Glycerol-3-phosphate acyltransferase; 1-Acyl-sn-glycerol-3-phosphate acyltransferase epsilon; Phosphatidylglycerophosphatase and protein-tyrosine phosphatase 1; Cardiolipin synthase

## Genes in the diagram
GPAM, AGPAT4, PTPMT1, CRLS1

## Metabolites
Anteisoheptadecanoyl-CoA; CDP-DG(i-16:0/a-17:0); CDP-DG(i-21:0/i-22:0); Coenzyme A; Cytidine monophosphate; Cytidine triphosphate; Dihydroxyacetone phosphate; Glycerol 3-phosphate; Hydrogen Ion; Isohexadecanoyl-CoA; NAD; NADH; PG(16:0/16:0); Phosphate; Pyrophosphate; Water

## Reactions among these elements
1. Dihydroxyacetone phosphate + NADH => Glycerol 3-phosphate + NAD; catalyst: Glycerol-3-phosphate dehydrogenase [NAD(+)], cytoplasmic (GPD1)